cis-vaccenate biosynthesis in an organism or community that the file does not name
Subsystem of filtered-Reactions.tbl (DriesClose/Validation-PaRMMoSaHN), a genome-scale metabolic model of an organism or community that the file does not name. It holds 34 reactions and 6 genes.

1. Dodecanoyl-[acyl-carrier protein]:malonyl-CoA C-acyltransferase(decarboxylating, oxoacyl- and enoyl-reducing), EC 1.3.1.9
   H+ + NADH + (2E)-Dodecenoyl-[acp] -> NAD + Dodecanoyl-ACP  (cytosol)
   Genes: EABAIN_02770 or EABAIN_03965

2. dodecanoyl-[acyl-carrier-protein]:malonyl-[acyl-carrier-protein] C-acyltransferase (decarboxylating), EC 2.3.1.180
   H+ + Dodecanoyl-ACP + Malonyl-acyl-carrierprotein- -> CO2 + 3-oxotetradecanoyl-acp + ACP  (cytosol)
   Genes: EABAIN_03965 or EABAIN_04180 or EABAIN_04200

3. (3R)-3-Hydroxybutanoyl-[acyl-carrier-protein] hydro-lyase, EC 4.2.1.59, 4.2.1.58, 4.2.1.60, 4.2.1.61
   (R)-3-Hydroxybutanoyl-[acyl-carrier protein] -> H2O + But-2-enoyl-[acyl-carrier protein]  (cytosol)
   Genes: EABAIN_02765 or EABAIN_04210

4. Butyryl-[acyl-carrier protein]:malonyl-CoA C-acyltransferase(decarboxylating, oxoacyl- and enoyl-reducing), EC 1.3.1.9
   H+ + NADH + But-2-enoyl-[acyl-carrier protein] -> NAD + Butyryl-ACP  (cytosol)
   Genes: EABAIN_02770 or EABAIN_03965

5. butyryl-[acyl-carrier protein]:malonyl-[acyl-carrier-protein] C-acyltransferase (decarboxylating), EC 2.3.1.180
   H+ + Butyryl-ACP + Malonyl-acyl-carrierprotein- -> CO2 + 3-Oxohexanoyl-[acp] + ACP  (cytosol)
   Genes: EABAIN_03965 or EABAIN_04180 or EABAIN_04200

6. 3-hydroxyacyl-[acyl-carrier-protein] dehydratase (n-C4:0), EC 4.2.1.59, 4.2.1.58, 4.2.1.60, 4.2.1.61
   (R)-3-Hydroxyacyl-[acyl-carrier protein] <-> H2O + But-2-enoyl-[acyl-carrier protein]  (cytosol)
   Genes: EABAIN_02765 or EABAIN_04210

7. (3R)-3-Hydroxybutanoyl-[acyl-carrier-protein] hydro-lyase, EC 4.2.1.59, 4.2.1.58, 4.2.1.60, 4.2.1.61
   D-3-Hydroxyhexanoyl-[acp] <-> H2O + (2E)-Hexenoyl-[acp]  (cytosol)
   Genes: EABAIN_02765 or EABAIN_03965 or EABAIN_04210

8. Hexanoyl-[acyl-carrier protein]:malonyl-CoA C-acyltransferase(decarboxylating, oxoacyl- and enoyl-reducing), EC 1.3.1.9
   H+ + NADH + (2E)-Hexenoyl-[acp] -> NAD + Hexanoyl-ACP  (cytosol)
   Genes: EABAIN_02770 or EABAIN_03965

9. hexanoyl-[acyl-carrier protein]:malonyl-[acyl-carrier-protein] C-acyltransferase (decarboxylating), EC 2.3.1.180
   H+ + Hexanoyl-ACP + Malonyl-acyl-carrierprotein- -> CO2 + 3-oxooctanoyl-acp + ACP  (cytosol)
   Genes: EABAIN_03965 or EABAIN_04180 or EABAIN_04200

10. (3R)-3-Hydroxypalmitoyl-[acyl-carrier-protein] hydro-lyase, EC 4.2.1.59, 4.2.1.58, 4.2.1.60, 4.2.1.61
   R-3-hydroxypalmitoyl-acyl-carrierprotein- <-> H2O + (2E)-Hexadecenoyl-[acp]  (cytosol)
   Genes: EABAIN_02765 or EABAIN_03965 or EABAIN_04210

11. Hexadecanoyl-[acyl-carrier protein]:malonyl-CoA C-acyltransferase(decarboxylating, oxoacyl- and enoyl-reducing), EC 1.3.1.9
   H+ + NADH + (2E)-Hexadecenoyl-[acp] -> NAD + hexadecanoyl-acp  (cytosol)
   Genes: EABAIN_02770 or EABAIN_03965

12. trans hexadecenoyl-[acp] reductase, EC 1.3.1.9
   H+ + NADH + (2E)-Hexadecenoyl-[acp] -> NAD + Palmitoyl-ACP  (cytosol)
   Genes: EABAIN_02770

13. (3R)-3-Hydroxybutanoyl-[acyl-carrier-protein] hydro-lyase, EC 4.2.1.59, 4.2.1.58, 4.2.1.60, 4.2.1.61
   (R)-3-Hydroxydecanoyl-[acyl-carrier protein] <-> H2O + (2E)-Decenoyl-[acp]  (cytosol)
   Genes: EABAIN_02765 or EABAIN_03965 or EABAIN_04210

14. Decanoyl-[acyl-carrier protein]:malonyl-CoA C-acyltransferase(decarboxylating, oxoacyl- and enoyl-reducing), EC 1.3.1.9
   H+ + NADH + (2E)-Decenoyl-[acp] -> NAD + Decanoyl-ACP  (cytosol)
   Genes: EABAIN_02770 or EABAIN_03965

15. Decanoyl-[acyl-carrier protein]:malonyl-[acyl-carrier-protein] C-acyltransferase (decarboxylating), EC 2.3.1.180
   H+ + Decanoyl-ACP + Malonyl-acyl-carrierprotein- -> CO2 + 3-oxododecanoyl-acp + ACP  (cytosol)
   Genes: EABAIN_03965 or EABAIN_04180 or EABAIN_04200

16. (3R)-3-Hydroxybutanoyl-[acyl-carrier-protein] hydro-lyase, EC 4.2.1.59, 4.2.1.58, 4.2.1.60, 4.2.1.61
   (R)-3-Hydroxyoctanoyl-[acyl-carrier protein] -> H2O + (2E)-Octenoyl-[acp]  (cytosol)
   Genes: EABAIN_02765 or EABAIN_03965 or EABAIN_04210

17. Octanoyl-[acyl-carrier protein]:malonyl-CoA C-acyltransferase(decarboxylating, oxoacyl- and enoyl-reducing), EC 1.3.1.9
   H+ + NADH + (2E)-Octenoyl-[acp] -> NAD + Octanoyl-ACP  (cytosol)
   Genes: EABAIN_02770 or EABAIN_03965

18. Octanoyl-[acyl-carrier protein]:malonyl-[acyl-carrier-protein] C-acyltransferase (decarboxylating), EC 2.3.1.180
   H+ + Octanoyl-ACP + Malonyl-acyl-carrierprotein- -> CO2 + 3-oxodecanoyl-acp + ACP  (cytosol)
   Genes: EABAIN_03965 or EABAIN_04180 or EABAIN_04200

19. (3R)-3-Hydroxypalmitoyl-[acyl-carrier-protein] hydro-lyase, EC 4.2.1.59, 4.2.1.58, 4.2.1.60, 4.2.1.61
   HMA <-> H2O + (2E)-Tetradecenoyl-[acp]  (cytosol)
   Genes: EABAIN_02765 or EABAIN_03965 or EABAIN_04210

20. Tetradecanoyl-[acyl-carrier protein]:malonyl-CoA C-acyltransferase(decarboxylating, oxoacyl- and enoyl-reducing), EC 1.3.1.9
   H+ + NADH + (2E)-Tetradecenoyl-[acp] -> NAD + Myristoyl-ACP  (cytosol)
   Genes: EABAIN_02770 or EABAIN_03965

21. Tetradecanoyl-[acyl-carrier protein]:malonyl-[acyl-carrier-protein] C-acyltransferase (decarboxylating), EC 2.3.1.180
   H+ + Myristoyl-ACP + Malonyl-acyl-carrierprotein- -> CO2 + 3-oxohexadecanoyl-acp + ACP  (cytosol)
   Genes: EABAIN_03965 or EABAIN_04180 or EABAIN_04200

22. Acyl-[acyl-carrier-protein]:malonyl-[acyl-carrier-protein] C-acyltransferase (decarboxylating), EC 2.3.1.180
   H+ + Malonyl-acyl-carrierprotein- + Acetyl-ACP -> CO2 + Acetoacetyl-ACP + ACP  (cytosol)
   Genes: EABAIN_03965 or EABAIN_04180 or EABAIN_04200

23. acyl-[acyl-carrier-protein]:NAD+ oxidoreductase, EC 1.3.1.9
   H+ + NADH + trans-2,3-Dehydroacyl-[acyl-carrier protein] -> NAD + Acyl-[acyl-carrier protein]  (cytosol)
   Genes: EABAIN_02770

24. (3R)-3-Hydroxypalmitoyl-[acyl-carrier protein] hydro-lyase, EC 4.2.1.59, 4.2.1.58, 4.2.1.60, 4.2.1.61
   R-3-hydroxypalmitoyl-acyl-carrierprotein- <-> H2O + 2-Hexadecenoyl-[acyl-carrier protein]  (cytosol)
   Genes: EABAIN_02765 or EABAIN_04210

25. rxn07579, EC 1.3.1.9
   H+ + NADH + (2E)-Octadecenoyl-[acp] -> NAD + Stearoyl-[acyl-carrier protein]  (cytosol)
   Genes: EABAIN_02770

26. 3-hydroxyacyl-[acyl-carrier-protein] dehydratase (n-C12:1), EC 4.2.1.59, 4.2.1.58, 4.2.1.60, 4.2.1.61
   (R)-3-hydroxy-cis-dodec-5-enoyl-[acyl-carrier protein] -> H2O + trans-3-cis-5-dodecenoyl-[acyl-carrier protein]  (cytosol)
   Genes: EABAIN_02765 or EABAIN_04210

27. enoyl-[acyl-carrier-protein] reductase (NADH) (n-C12:1), EC 1.3.1.9
   H+ + NADH + trans-3-cis-5-dodecenoyl-[acyl-carrier protein] <-> NAD + cis-dodec-5-enoyl-[acyl-carrier protein]  (cytosol)
   Genes: EABAIN_02770

28. 3-hydroxyacyl-[acyl-carrier-protein] dehydratase (n-C14:1), EC 4.2.1.59, 4.2.1.58, 4.2.1.60, 4.2.1.61
   (R)-3-hydroxy-cis-myristol-7-eoyl-[acyl-carrier protein] -> H2O + trans-3-cis-7-myristoleoyl-[acyl-carrier protein]  (cytosol)
   Genes: EABAIN_02765 or EABAIN_04210

29. enoyl-[acyl-carrier-protein] reductase (NADH) (n-C14:1), EC 1.3.1.9
   H+ + NADH + trans-3-cis-7-myristoleoyl-[acyl-carrier protein] <-> NAD + Tetradecenoyl-ACP  (cytosol)
   Genes: EABAIN_02770

30. 3-hydroxyacyl-[acyl-carrier-protein] dehydratase (n-C16:1), EC 4.2.1.59, 4.2.1.58, 4.2.1.60, 4.2.1.61
   (R)-3-hydroxy-cis-palm-9-eoyl-[acyl-carrier protein] -> H2O + trans-3-cis-9-palmitoleoyl-[acyl-carrier protein]  (cytosol)
   Genes: EABAIN_02765 or EABAIN_04210

31. enoyl-[acyl-carrier-protein] reductase (NADH) (n-C16:1), EC 1.3.1.9
   H+ + NADH + trans-3-cis-9-palmitoleoyl-[acyl-carrier protein] <-> NAD + Hexadecenoyl-ACP  (cytosol)
   Genes: EABAIN_02770

32. 3-hydroxyacyl-[acyl-carrier-protein] dehydratase (n-C18:0), EC 4.2.1.59, 4.2.1.58, 4.2.1.60, 4.2.1.61
   R-3-Hydroxyoctadecanoyl-acyl-carrierprotein- -> H2O + trans-octadec-2-enoyl-[acyl-carrier protein]  (cytosol)
   Genes: EABAIN_02765 or EABAIN_04210

33. 3-hydroxyacyl-[acyl-carrier-protein] dehydratase (n-C18:1), EC 4.2.1.59, 4.2.1.58, 4.2.1.60, 4.2.1.61
   (R)-3-hydroxy-cis-vacc-11-enoyl-[acyl-carrier protein] -> H2O + trans-3-cis-11-vacceoyl-[acyl-carrier protein]  (cytosol)
   Genes: EABAIN_02765 or EABAIN_04210

34. enoyl-[acyl-carrier-protein] reductase (NADH) (n-C18:1), EC 1.3.1.9
   H+ + NADH + trans-3-cis-11-vacceoyl-[acyl-carrier protein] <-> NAD + Octadecenoyl-ACP  (cytosol)
   Genes: EABAIN_02770

Genes: EABAIN_02770, EABAIN_03965, EABAIN_02765, EABAIN_04210, EABAIN_04180, EABAIN_04200